AGORA2 Streptococcus agalactiae GB00245: Arginine and proline metabolism
Organism: Streptococcus agalactiae GB00245
19 reactions and 25 genes.

reaction | equation | compartment | EC | gene rule | PMID
1P4H2CBXLAH: 1-Pyrroline-4-hydroxy-2-carboxylate aminohydrolase (decyclizing) | 1-Pyrroline-4-hydroxy-2-carboxylate + Water + proton <-> 2,5-Dioxopentanoate + Ammonium | cytosol | 3.5.4.22 | SAG0320_RS111645 | -
5DOAN: 5-deoxyadenosine nuclosidase | 5-Deoxyadenosine + Water -> 5-deoxyribose + Adenine | cytosol | - | - | -
ADMDC: Adenosylmethionine Decarboxylase | S-Adenosyl-L-methionine + proton -> S-Adenosylmethioninamine + Carbon dioxide | cytosol | 4.1.1.50 | - | -
ARGAMDTR: L-Arginine:glycine amidinotransferase | 4-Aminobutanoate + L-arginine <-> 4-Guanidinobutanoate + Ornithine | cytosol | - | SAG0320_RS113865 or SAG0320_RS114020 or fsa [WP_000873297.1] | -
ORNTA: ornithine transaminase | 2-Oxoglutarate + Ornithine -> L-Glutamate 5-semialdehyde + L-glutamate | cytosol | 2.6.1.13 | - | -
G5SDr: Glutamate-5-semialdehyde dehydrogenase, reversible | L-Glutamate 5-phosphate + proton + Nicotinamide adenine dinucleotide phosphate - reduced <-> L-Glutamate 5-semialdehyde + Nicotinamide adenine dinucleotide phosphate + hydrogenphosphate | cytosol | 1.2.1.41 | 1154911.3.992.peg | -
GLU5K: glutamate 5-kinase | ATP + L-glutamate -> ADP + L-Glutamate 5-phosphate | cytosol | 2.7.2.11 | 1154911.3.991.peg | -
ARGDA: Arginine deiminase | L-arginine + Water -> L-citrulline + Ammonium | cytosol | 3.5.3.6 | (WP_000194841.1 or SAG0320_RS117535) or (WP_000194841.1 or SAG0320_RS117535) | -
CBMKr: Carbamate kinase | ATP + Carbon dioxide + Ammonium <-> ADP + Carbamoyl phosphate + 2 proton | cytosol | 2.7.2.2 | arcC [WP_001074357.1] or SAG0320_RS117720 or SAG0320_RS117515 or WP_000237848.1 | -
ACOCT: N-acetylornithine carbamoyltransferase | N(2)-acetyl-L-ornithine + Carbamoyl phosphate -> N-Acetyl-L-citrulline + hydrogenphosphate | cytosol | 2.1.3.9 | WP_001203828.1 or SAG0320_RS114275 or WP_000141871.1 | -
CRTNIH: Creatinine iminohydrolase | creatinine + Water + proton <-> N-Methylhydantoin + Ammonium | cytosol | - | SAG0320_RS111635 | -
EHGLAT: L-Erythro-4-Hydroxyglutamate:2-Oxoglutarate Aminotransferase | 2-Oxoglutarate + erythro-4-hydroxy-L-glutamate(1-) -> 4-hydroxy-2-oxoglutarate(2-) + L-glutamate | cytosol | 2.6.1.1 | QOR44_RS02875 [WP_000221826.1] or SAG0320_RS119095 | -
DDPGA: 2-dehydro-3-deoxy-phosphogluconate aldolase | 4-hydroxy-2-oxoglutarate(2-) <-> glyoxylate + Pyruvate | cytosol | 4.1.2.14 | ((SAG0320_RS118180 or SAG0320_RS111870) and (SAG0320_RS118180 or SAG0320_RS111870)) or (SAG0320_RS118180 or SAG0320_RS111870) | -
GGGABADr: gamma-glutamyl-gamma aminobutyric acid dehydrogenase | gamma-glutamyl-gamma-butyraldehyde + Water + Nicotinamide adenine dinucleotide phosphate <-> gamma-glutamyl-gamma aminobutyric acid + 2 proton + Nicotinamide adenine dinucleotide phosphate - reduced | cytosol | 1.2.1.- | WP_000542452.1 or SAG0320_RS110225 | -
GGGABARr: Gamma-glutamyl-gamma aminobutyric acid dehydrogenase, NAD | gamma-glutamyl-gamma-butyraldehyde + Water + Nicotinamide adenine dinucleotide <-> gamma-glutamyl-gamma aminobutyric acid + 2 proton + Nicotinamide adenine dinucleotide - reduced | cytosol | 1.2.1.- | SAG0320_RS110225 or WP_000542452.1 | -
MTAN: methylthioadenosine nucleosidase | 5-Methylthioadenosine + Water -> 5-Methylthio-D-ribose + Adenine | cytosol | 3.2.2.16 | SAG0320_RS112590 and SAG0320_RS112590 | -
P5CRyr: L-ProlineNADP+ 5-oxidoreductase | Nicotinamide adenine dinucleotide phosphate + L-proline <-> 1-Pyrroline-5-carboxylate + 2 proton + Nicotinamide adenine dinucleotide phosphate - reduced | cytosol | 1.5.1.2 | proC [WP_001867096.1] or SAG0320_RS115085 | -
PRO1x: L-ProlineNAD+ 5-Oxidoreductase | Nicotinamide adenine dinucleotide + L-proline -> 1-Pyrroline-5-carboxylate + 2 proton + Nicotinamide adenine dinucleotide - reduced | cytosol | 1.5.1.2, 1.5.99.8 | SAG0320_RS115085 or proC [WP_001867096.1] | -
SADH: Succinylarginine dihydrolase | 2 Water + 2 proton + N2-Succinyl-L-arginine -> Carbon dioxide + 2 Ammonium + N2-Succinyl-L-ornithine | cytosol | 2.6.1.69 | SAG0320_RS117535 or WP_000194841.1 | -

Genes: SAG0320_RS111645, WP_001203828.1, SAG0320_RS114275, WP_000141871.1, SAG0320_RS113865, SAG0320_RS114020, fsa, WP_000194841.1, SAG0320_RS117535, arcC, SAG0320_RS117720, SAG0320_RS117515, WP_000237848.1, SAG0320_RS111635, SAG0320_RS118180, SAG0320_RS111870, QOR44_RS02875, SAG0320_RS119095, 1154911.3.992.peg, WP_000542452.1, SAG0320_RS110225, 1154911.3.991.peg, SAG0320_RS112590, proC, SAG0320_RS115085